AGORA2 Escherichia coli KTE167: Pyrimidine catabolism
Organism: Escherichia coli KTE167
16 reactions and 23 genes.

- 2-Deoxy-5-hydroxymethylcytidine-5-diphosphate + ATP <=> 2-Deoxy-5-hydroxymethylcytidine-5-triphosphate + ADP in the cytosol. ATP:2-deoxy-5-hydroxymethylcytidine-5-diphosphate phosphotransferase, encoded by WP_000963841.1.
- cytosine + Water + proton => Ammonium + uracil in the cytosol. Cytosine Deaminase (EC 3.5.4.1), encoded by WKM_RS00585 or WP_001443227.1. Rhea 20608; KEGG R00974; MetaNetX MNXR96927.
- hydrogenphosphate + Uridine <=> alpha-D-Ribose 1-phosphate + uracil in the cytosol. Pyrimidine-Nucleoside Phosphorylase (Uracil) (EC 2.4.2.2, 2.4.2.3), encoded by WP_000045172.1 or WKM_RS04450. Rhea 24391; KEGG R01876; MetaNetX MNXR103377.
- dCTP + 2 Water => dUMP + Ammonium + Diphosphate in the cytosol. dCTP aminohydrolase (dUMP-forming), encoded by WKM_RS13185 or WP_000553553.1. MetaNetX MNXR93919.
- dUMP + Water => Deoxyuridine + hydrogenphosphate in the cytosol. 5-Nucleotidase (dUMP) (EC 3.1.3.5, 3.1.3.89), encoded by (WKM_RS03900 or WKM_RS03895 or WKM_RS03885 or WKM_RS22070) or WKM_RS10510. Rhea 29358; KEGG R02102; MetaNetX MNXR102028.
- 5,6-dihydrouracil + Water => N-carbamoyl-beta-alaninate + proton in the cytosol. Dihydropyrimidinase (5, 6-Dihydrouracil) (EC 3.5.2.2), encoded by WKM_RS02695 or WKM_RS14540 or WKM_RS00225. Rhea 16124; KEGG R02269; MetaNetX MNXR97432.
- 5,6-dihydrothymine + Water => 3-Ureidoisobutyrate + proton in the cytosol. Dihydropyrimidinase (Dihydrothymine) (EC 3.5.2.2), encoded by WKM_RS00225 or WKM_RS02695 or WKM_RS14540. MetaNetX MNXR97433.
- dUTP + Water => dUMP + proton + Diphosphate in the cytosol. DUTP Diphosphatase (EC 3.6.1.-, 3.6.1.23, 3.6.1.9), encoded by (WKM_RS05595 or WP_000976070.1) or (WKM_RS08785 or WP_001305111.1 or WP_000892317.1). Rhea 10251; KEGG R02100; MetaNetX MNXR97822.
- 5-Methylcytosine + Water + proton => Ammonium + Thymine in the cytosol. 5-Methylcytosine aminohydrolase (EC 3.5.4.1), encoded by WP_001443227.1 or WKM_RS00585. MetaNetX MNXR83288.
- hydrogenphosphate + Thymidine <=> 2-Deoxy-D-ribose 1-phosphate + Thymine in the cytosol. Thymidine Phosphorylase (EC 2.4.2.2, 2.4.2.4), encoded by WP_000477811.1 or WKM_RS01040. KEGG R01570; MetaNetX MNXR104887.
- Water + UMP => hydrogenphosphate + Uridine in the cytosol. 5-Nucleotidase (UMP) (EC 3.1.3.5), encoded by WKM_RS22070 or WKM_RS03885 or WKM_RS03895 or WKM_RS03900. Rhea 29362; KEGG R00963; MetaNetX MNXR102032.
- dCMP + Water => Deoxycytidine + hydrogenphosphate in the cytosol. 5-Nucleotidase (dCMP) (EC 3.1.3.5, 3.1.3.89), encoded by WKM_RS22070 or WKM_RS03885 or WKM_RS03900 or WKM_RS03895. Rhea 29366; KEGG R01664; MetaNetX MNXR102033.
- Deoxycytidine + Water + proton => Deoxyuridine + Ammonium in the cytosol. Deoxycytidine Deaminase (EC 3.5.4.5), encoded by (WKM_RS13185 or WP_000553553.1) or WKM_RS21855. Rhea 13436; KEGG R02485; MetaNetX MNXR97207.
- CMP + Water => Cytidine + hydrogenphosphate in the cytosol. 5-Nucleotidase (CMP) (EC 3.1.3.5, 3.1.3.91), encoded by WKM_RS03885 or WKM_RS22070 or WKM_RS03895 or WKM_RS03900. Rhea 29370; KEGG R00511; MetaNetX MNXR102034.
- Cytidine + Water + proton => Ammonium + Uridine in the cytosol. Cytidine Deaminase (EC 3.5.4.5), encoded by (WKM_RS13185 or WP_000553553.1) or WKM_RS21855. Rhea 16072; KEGG R01878; MetaNetX MNXR97039.
- dTMP + Water => hydrogenphosphate + Thymidine in the cytosol. 5-Nucleotidase (dTMP) (EC 3.1.3.35, 3.1.3.5, 3.1.3.89), encoded by WKM_RS22070 or WKM_RS03885 or WKM_RS03900 or WKM_RS03895. Rhea 11083; KEGG R01569; MetaNetX MNXR102035.